KBase model GCF_000091785.1: Reactions with no subsystem (part 1 of 2)
Organism: Legionella longbeachae NSW150
227 reactions and 188 genes.

- ATP + CoA + fa6 → PPi + AMP + fa6coa in the cytosol. FACOAL160(ISO) (EC 6.2.1.3), encoded by LLO_RS11305 and LLO_RS13840 and LLO_RS15000 and LLO_RS13205 and LLO_RS07790 and LLO_RS13200 and LLO_RS05025.
- fa6coa + 1-isohexadecanoyl-sn-glycerol 3-phosphate → CoA + H+ + 1,2-diisohexadecanoyl-sn-glycerol 3-phosphate in the cytosol. isohexadecanoyl-1-acylglycerol-3-phosphate O-acyltransferase (EC 2.3.1.51), encoded by LLO_RS02135.
- CTP + 1,2-diisohexadecanoyl-sn-glycerol 3-phosphate ⇌ PPi + H+ + CDP-1,2-diisohexadecanoylglycerol in the cytosol. isohexadecanoyl-phosphatidate cytidylyltransferase (EC 2.7.7.41), encoded by LLO_RS13645.
- L-Serine + CDP-1,2-diisohexadecanoylglycerol → CMP + 2 H+ + Diisohexadecanoylphosphatidylserine in the cytosol. isohexadecanoyl-CDPdiacylglycerol-serine O-phosphatidyltransferase (EC 2.7.8.8), encoded by pssA [LLO_RS13755].
- 2 H+ + Diisohexadecanoylphosphatidylserine ⇌ CO2 + Diisohexadecanoylphosphatidylethanolamine in the cytosol. isohexadecanoyl-phosphatidylserine decarboxylase (EC 4.1.1.65), encoded by asd [LLO_RS17200].
- Glycerol-3-phosphate + CDP-1,2-diisohexadecanoylglycerol ⇌ CMP + Diisohexadecanoylphosphatidylglycerophosphate in the cytosol. isohexadecanoyl-CDPdiacylglycerol:sn-glycerol-3-phosphate 3-phosphatidyltransferase (EC 2.7.8.5), encoded by pgsA [LLO_RS03060].
- H2O + Diisohexadecanoylphosphatidylglycerophosphate → Phosphate + H+ + Diisohexadecanoylphosphatidylglycerol in the cytosol. isohexadecanoyl-Phosphatidylglycerophosphate phosphohydrolase (EC 3.1.3.27), encoded by LLO_RS04265.
- ATP + 1,2-Diisohexadecanoyl-sn-glycerol ⇌ ADP + 1,2-diisohexadecanoyl-sn-glycerol 3-phosphate in the cytosol. isohexadecanoyl-Diacylglycerol kinase (EC 2.7.1.107), encoded by LLO_RS15385.
- Glycerol-3-phosphate + fa6coa → CoA + 1-isohexadecanoyl-sn-glycerol 3-phosphate in the cytosol. isohexadecanoyl-glycerol-3-phosphate O-acyltransferase (EC 2.3.1.15), encoded by plsX [LLO_RS07580] and plsY [LLO_RS14445].
- CoA + 2 H+ + 14-methyl-pentadecanoyl-ACP ⇌ fa6coa + ACP in the cytosol. 14-methyl-pentadecanoyl-ACP:[acyl-carrier-protein] transferase (EC 2.3.1.0), encoded by fabD [LLO_RS06760] and fabD [LLO_RS07590] and LLO_RS05015 and LLO_RS05020.
- CoA + Myristoyl-ACP ⇌ Myristoyl-CoA + ACP in the cytosol. [Acyl-carrier-protein] acetyltransferase, encoded by LLO_RS05020 and fabD [LLO_RS07590] and LLO_RS05015 and fabD [LLO_RS06760].
- Glycerol-3-phosphate + Myristoyl-CoA → CoA + 1-tetradecanoyl-sn-glycerol 3-phosphate in the cytosol. myristoyl-glycerol-3-phosphate O-acyltransferase (EC 2.3.1.15), encoded by plsX [LLO_RS07580] and plsY [LLO_RS14445].
- H+ + Myristoyl-CoA + 1-tetradecanoyl-sn-glycerol 3-phosphate → CoA + 1,2-ditetradecanoyl-sn-glycerol 3-phosphate in the cytosol. myristoyl-1-acylglycerol-3-phosphate O-acyltransferase (EC 2.3.1.51), encoded by LLO_RS02135.
- CoA + H+ + Octodecanoyl-ACP ⇌ strcoa + ACP in the cytosol. stearyl-ACP:[acyl-carrier-protein] transferase (EC 2.3.1.3), encoded by fabD [LLO_RS06760] and fabD [LLO_RS07590] and LLO_RS05015 and LLO_RS05020.
- H+ + strcoa + 1-octadecanoyl-sn-glycerol 3-phosphate → CoA + 1,2-dioctadecanoyl-sn-glycerol 3-phosphate in the cytosol. stearoyl-1-acylglycerol-3-phosphate O-acyltransferase (EC 2.3.1.51), encoded by LLO_RS02135.
- CoA + 2 H+ + 13-methyl-tetra-decanoyl-ACP ⇌ fa3coa + ACP in the cytosol. 13-methyl-tetra-decanoyl-ACP:[acyl-carrier-protein] transferase (EC 2.3.1.0), encoded by fabD [LLO_RS06760] and fabD [LLO_RS07590] and LLO_RS05015 and LLO_RS05020.
- Glycerol-3-phosphate + fa3coa → CoA + 1-isopentadecanoyl-sn-glycerol 3-phosphate in the cytosol. isopentadecanoyl-glycerol-3-phosphate O-acyltransferase (EC 2.3.1.15), encoded by plsX [LLO_RS07580] and plsY [LLO_RS14445].
- fa3coa + 1-isopentadecanoyl-sn-glycerol 3-phosphate → CoA + H+ + 1,2-diisopentadecanoyl-sn-glycerol 3-phosphate in the cytosol. isopentadecanoyl-1-acylglycerol-3-phosphate O-acyltransferase (EC 2.3.1.51), encoded by LLO_RS02135.
- ATP + 1,2-Diisopentadecanoyl-sn-glycerol ⇌ ADP + 1,2-diisopentadecanoyl-sn-glycerol 3-phosphate in the cytosol. isopentadecanoyl-Diacylglycerol kinase (EC 2.7.1.107), encoded by LLO_RS15385.
- CTP + 1,2-diisopentadecanoyl-sn-glycerol 3-phosphate ⇌ PPi + H+ + CDP-1,2-diisopentadecanoylglycerol in the cytosol. isopentadecanoyl-phosphatidate cytidylyltransferase (EC 2.7.7.41), encoded by LLO_RS13645.
- Glycerol-3-phosphate + CDP-1,2-diisopentadecanoylglycerol ⇌ CMP + Diisopentadecanoylphosphatidylglycerophosphate in the cytosol. isopentadecanoyl-CDPdiacylglycerol:sn-glycerol-3-phosphate 3-phosphatidyltransferase (EC 2.7.8.5), encoded by pgsA [LLO_RS03060].
- H2O + Diisopentadecanoylphosphatidylglycerophosphate → Phosphate + H+ + Diisopentadecanoylphosphatidylglycerol in the cytosol. isopentadecanoyl-Phosphatidylglycerophosphate phosphohydrolase (EC 3.1.3.27), encoded by LLO_RS04265.
- L-Serine + CDP-1,2-diisopentadecanoylglycerol → CMP + 2 H+ + Diisopentadecanoylphosphatidylserine in the cytosol. isopentadecanoyl-CDPdiacylglycerol-serine O-phosphatidyltransferase (EC 2.7.8.8), encoded by pssA [LLO_RS13755].
- 2 H+ + Diisopentadecanoylphosphatidylserine ⇌ CO2 + Diisopentadecanoylphosphatidylethanolamine in the cytosol. isopentadecanoyl-phosphatidylserine decarboxylase (EC 4.1.1.65), encoded by asd [LLO_RS17200].
- 2-Methylbutyryl-CoA + ACP ⇌ CoA + H+ + 2-methylbutyryl-ACP in the cytosol. 2-methylbutanoyl-CoA:[acyl-carrier-protein] transferase (EC 2.3.1.0), encoded by fabD [LLO_RS06760] and fabD [LLO_RS07590] and LLO_RS05015 and LLO_RS05020.
- Malonyl-acyl-carrierprotein- + 2-methylbutyryl-ACP → CO2 + ACP + 4-methyl-3-oxo-hexanoyl-ACP in the cytosol. 4-methyl-3-oxo-hexanoyl-ACP:malonyl-[acyl-carrier-protein] C-acyltransferase (decarboxylating) (EC 2.3.1.0), encoded by LLO_RS02710 and LLO_RS07585 and LLO_RS13195 and LLO_RS16730 and LLO_RS02715 and fabF [LLO_RS07605].
- Isobutyryl-CoA + ACP ⇌ CoA + H+ + isobutyryl-ACP in the cytosol. 2-methylpropionyl-CoA:[acyl-carrier-protein] transferase (EC 2.3.1.0), encoded by LLO_RS05020 and fabD [LLO_RS07590] and LLO_RS05015 and fabD [LLO_RS06760].
- Malonyl-acyl-carrierprotein- + isobutyryl-ACP → CO2 + ACP + 4-methyl-3-oxo-pentanoyl-ACP in the cytosol. 2-methylpropionyl-ACP:malonyl-[acyl-carrier-protein] C-acyltransferase (decarboxylating) (EC 2.3.1.0), encoded by LLO_RS02710 and LLO_RS13195 and LLO_RS07585 and LLO_RS16730 and LLO_RS02715 and fabF [LLO_RS07605].
- CoA + 2 H+ + 14-methyl-hexa-decanoyl-ACP ⇌ fa12coa + ACP in the cytosol. 14-methyl-hexa-decanoyl-ACP:[acyl-carrier-protein] transferase (EC 2.3.1.0), encoded by LLO_RS05020 and fabD [LLO_RS07590] and LLO_RS05015 and fabD [LLO_RS06760].
- fa12coa + 1-anteisoheptadecanoyl-sn-glycerol 3-phosphate → CoA + H+ + 1,2-dianteisoheptadecanoyl-sn-glycerol 3-phosphate in the cytosol. anteisoheptadecanoyl-1-acylglycerol-3-phosphate O-acyltransferase (EC 2.3.1.51), encoded by LLO_RS02135.
- ATP + 1,2-Dianteisoheptadecanoyl-sn-glycerol ⇌ ADP + 1,2-dianteisoheptadecanoyl-sn-glycerol 3-phosphate in the cytosol. anteisoheptadecanoyl-Diacylglycerol kinase (EC 2.7.1.107), encoded by LLO_RS15385.
- CTP + 1,2-dianteisoheptadecanoyl-sn-glycerol 3-phosphate ⇌ PPi + H+ + CDP-1,2-dianteisoheptadecanoylglycerol in the cytosol. anteisoheptadecanoyl-phosphatidate cytidylyltransferase (EC 2.7.7.41), encoded by LLO_RS13645.
- L-Serine + CDP-1,2-dianteisoheptadecanoylglycerol → CMP + 2 H+ + Dianteisoheptadecanoylphosphatidylserine in the cytosol. anteisoheptadecanoyl-CDPdiacylglycerol-serine O-phosphatidyltransferase (EC 2.7.8.8), encoded by pssA [LLO_RS13755].
- 2 H+ + Dianteisoheptadecanoylphosphatidylserine ⇌ CO2 + Dianteisoheptadecanoylphosphatidylethanolamine in the cytosol. anteisoheptadecanoyl-phosphatidylserine decarboxylase (EC 4.1.1.65), encoded by asd [LLO_RS17200].
- 35.5403 H2O + 40.1102 ATP + 0.00309647 NAD + 0.00309647 NADP + 0.00309647 CoA + 0.00309647 FAD + 0.00309647 Pyridoxal phosphate + 0.00309647 S-Adenosyl-L-methionine + 0.219088 L-Glutamate + 0.00309647 Heme + 0.00309647 Mn2+ + 0.50987 Glycine + 0.00309647 Zn2+ + 0.427934 L-Alanine + 0.135407 GTP + 0.285438 L-Lysine + 0.200831 L-Aspartate + 0.00309647 GSH + 0.00309647 Sulfate + 0.246697 L-Arginine + 0.0841036 CTP + 0.219088 L-Glutamine + 0.179456 L-Serine + 0.00309647 TPP + 0.00309647 Cu2+ + 0.127801 L-Methionine + 0.0908319 UTP + 0.00309647 Ca2+ + 0.0472019 L-Tryptophan + 0.154519 L-Phenylalanine + 0.120677 L-Tyrosine + 0.0761465 L-Cysteine + 0.00309647 Tetrahydrofolate + 0.00309647 Cl- + 0.375389 L-Leucine + 0.0201567 dATP + 0.00309647 Putrescine + 0.0792636 L-Histidine + 0.184355 L-Proline + 0.200831 L-Asparagine + 0.00309647 Co2+ + 0.352233 L-Valine + 0.211073 L-Threonine + 0.00309647 Calomide + 0.00309647 10-Formyltetrahydrofolate + 0.00309647 K+ + 0.00309647 Riboflavin + 0.0118889 dGTP + 0.00309647 Mg + 0.00309647 Spermidine + 0.241799 L-Isoleucine + 0.00309647 5-Methyltetrahydrofolate + 0.0118889 dCTP + 0.0201567 TTP + 0.00309647 Siroheme + 0.0250106 Bactoprenyl diphosphate + 0.00309647 Fe2+ + 0.00309647 fe3 + 0.00309647 ACP + 0.00309647 2-Demethylmenaquinone 8 + 0.0250106 core oligosaccharide lipid A + 0.00309647 Menaquinone 8 + 0.010648 phosphatidylethanolamine dioctadecanoyl + 0.010648 Phosphatidylglycerol dioctadecanoyl + 0.00309647 Ubiquinone-8 + 0.0250106 Peptidoglycan polymer (n subunits) + 0.010648 Diisoheptadecanoylphosphatidylethanolamine + 0.010648 Dianteisoheptadecanoylphosphatidylethanolamine + 0.010648 Diisoheptadecanoylphosphatidylglycerol + 0.010648 Dianteisoheptadecanoylphosphatidylglycerol + 0.010648 Stearoylcardiolipin (B. subtilis) + 0.010648 Isoheptadecanoylcardiolipin (B. subtilis) + 0.010648 Anteisoheptadecanoylcardiolipin (B. subtilis) + Protein biosynthesis + DNA replication + RNA transcription → 40 ADP + 39.9969 Phosphate + 0.484609 PPi + 40 H+ + 0.00309647 Dimethylbenzimidazole + 0.00309647 Cobinamide + Biomass + 0.00309647 apo-ACP + 0.0250106 Peptidoglycan polymer (n-1 subunits) in the cytosol. GramNegativeBiomass auto biomass, no gene assigned.
- Undecaprenyl-diphospho-N-acetylmuramoyl--N-acetylglucosamine-L-ala-D-glu-meso-2-6-diaminopimeloyl-D-ala-D-ala + Peptidoglycan polymer (n-1 subunits) ⇌ Bactoprenyl diphosphate + Peptidoglycan polymer (n subunits) in the cytosol. Peptidoglycan subunit synthesis, encoded by LLO_RS04480.
- Glycerol-3-phosphate + CDP-1,2-dianteisoheptadecanoylglycerol ⇌ CMP + Dianteisoheptadecanoylphosphatidylglycerophosphate in the cytosol. anteisoheptadecanoyl-CDPdiacylglycerol:sn-glycerol-3-phosphate 3-phosphatidyltransferase (EC 2.7.8.5), encoded by pgsA [LLO_RS03060].
- H2O + Dianteisoheptadecanoylphosphatidylglycerophosphate → Phosphate + H+ + Dianteisoheptadecanoylphosphatidylglycerol in the cytosol. anteisoheptadecanoyl-Phosphatidylglycerophosphate phosphohydrolase (EC 3.1.3.27), encoded by LLO_RS04265.
- 2 Dianteisoheptadecanoylphosphatidylglycerol → Glycerol + Anteisoheptadecanoylcardiolipin (B. subtilis) in the cytosol. anteisoheptadecanoyl-cardiolipin synthase, no gene assigned.
- Glycerol-3-phosphate + fa12coa → CoA + 1-anteisoheptadecanoyl-sn-glycerol 3-phosphate in the cytosol. anteisoheptadecanoyl-glycerol-3-phosphate O-acyltransferase (EC 2.3.1.15), encoded by plsX [LLO_RS07580] and plsY [LLO_RS14445].
- CoA + 2 H+ + 12-methyl-tetra-decanoyl-ACP ⇌ fa4coa + ACP in the cytosol. 12-methyl-tetra-decanoyl-ACP:[acyl-carrier-protein] transferase (EC 2.3.1.0), encoded by LLO_RS05020 and fabD [LLO_RS07590] and LLO_RS05015 and fabD [LLO_RS06760].
- Glycerol-3-phosphate + fa4coa → CoA + 1-anteisopentadecanoyl-sn-glycerol 3-phosphate in the cytosol. anteisopentadecanoyl-glycerol-3-phosphate O-acyltransferase (EC 2.3.1.15), encoded by plsX [LLO_RS07580] and plsY [LLO_RS14445].
- fa4coa + 1-anteisopentadecanoyl-sn-glycerol 3-phosphate → CoA + H+ + 1,2-dianteisopentadecanoyl-sn-glycerol 3-phosphate in the cytosol. anteisopentadecanoyl-1-acylglycerol-3-phosphate O-acyltransferase (EC 2.3.1.51), encoded by LLO_RS02135.
- CTP + 1,2-dianteisopentadecanoyl-sn-glycerol 3-phosphate ⇌ PPi + H+ + CDP-1,2-dianteisopentadecanoylglycerol in the cytosol. anteisopentadecanoyl-phosphatidate cytidylyltransferase (EC 2.7.7.41), encoded by LLO_RS13645.
- L-Serine + CDP-1,2-dianteisopentadecanoylglycerol → CMP + 2 H+ + Dianteisopentadecanoylphosphatidylserine in the cytosol. anteisopentadecanoyl-CDPdiacylglycerol-serine O-phosphatidyltransferase (EC 2.7.8.8), encoded by pssA [LLO_RS13755].
- 2 H+ + Dianteisopentadecanoylphosphatidylserine ⇌ CO2 + Dianteisopentadecanoylphosphatidylethanolamine in the cytosol. anteisopentadecanoyl-phosphatidylserine decarboxylase (EC 4.1.1.65), encoded by asd [LLO_RS17200].
- Glycerol-3-phosphate + CDP-1,2-dianteisopentadecanoylglycerol ⇌ CMP + Dianteisopentadecanoylphosphatidylglycerophosphate in the cytosol. anteisopentadecanoyl-CDPdiacylglycerol:sn-glycerol-3-phosphate 3-phosphatidyltransferase (EC 2.7.8.5), encoded by pgsA [LLO_RS03060].
- H2O + Dianteisopentadecanoylphosphatidylglycerophosphate → Phosphate + H+ + Dianteisopentadecanoylphosphatidylglycerol in the cytosol. anteisopentadecanoyl-Phosphatidylglycerophosphate phosphohydrolase (EC 3.1.3.27), encoded by LLO_RS04265.
- ATP + 1,2-Dianteisopentadecanoyl-sn-glycerol ⇌ ADP + 1,2-dianteisopentadecanoyl-sn-glycerol 3-phosphate in the cytosol. anteisopentadecanoyl-Diacylglycerol kinase (EC 2.7.1.107), encoded by LLO_RS15385.
- CoA + 2 H+ + 12-methyl-tridecanoyl-ACP ⇌ fa1coa + ACP in the cytosol. 12-methyl-tridecanoyl-ACP:[acyl-carrier-protein] transferase (EC 2.3.1.0), encoded by LLO_RS05020 and fabD [LLO_RS07590] and LLO_RS05015 and fabD [LLO_RS06760].
- fa1coa + 1-isotetradecanoyl-sn-glycerol 3-phosphate → CoA + H+ + 1,2-diisotetradecanoyl-sn-glycerol 3-phosphate in the cytosol. isotetradecanoyl-1-acylglycerol-3-phosphate O-acyltransferase (EC 2.3.1.51), encoded by LLO_RS02135.
- CTP + 1,2-diisotetradecanoyl-sn-glycerol 3-phosphate ⇌ PPi + H+ + CDP-1,2-diisotetradecanoylglycerol in the cytosol. isotetradecanoyl-phosphatidate cytidylyltransferase (EC 2.7.7.41), encoded by LLO_RS13645.
- L-Serine + CDP-1,2-diisotetradecanoylglycerol → CMP + 2 H+ + Diisotetradecanoylphosphatidylserine in the cytosol. isotetradecanoyl-CDPdiacylglycerol-serine O-phosphatidyltransferase (EC 2.7.8.8), encoded by pssA [LLO_RS13755].
- 2 H+ + Diisotetradecanoylphosphatidylserine ⇌ CO2 + Diisotetradecanoylphosphatidylethanolamine in the cytosol. isotetradecanoyl-phosphatidylserine decarboxylase (EC 4.1.1.65), encoded by asd [LLO_RS17200].
- Glycerol-3-phosphate + CDP-1,2-diisotetradecanoylglycerol ⇌ CMP + Diisotetradecanoylphosphatidylglycerophosphate in the cytosol. isotetradecanoyl-CDPdiacylglycerol:sn-glycerol-3-phosphate 3-phosphatidyltransferase (EC 2.7.8.5), encoded by pgsA [LLO_RS03060].
- H2O + Diisotetradecanoylphosphatidylglycerophosphate → Phosphate + H+ + Diisotetradecanoylphosphatidylglycerol in the cytosol. isotetradecanoyl-Phosphatidylglycerophosphate phosphohydrolase (EC 3.1.3.27), encoded by LLO_RS04265.
- ATP + 1,2-Diisotetradecanoyl-sn-glycerol ⇌ ADP + 1,2-diisotetradecanoyl-sn-glycerol 3-phosphate in the cytosol. isotetradecanoyl-Diacylglycerol kinase (EC 2.7.1.107), encoded by LLO_RS15385.
- Glycerol-3-phosphate + fa1coa → CoA + 1-isotetradecanoyl-sn-glycerol 3-phosphate in the cytosol. isotetradecanoyl-glycerol-3-phosphate O-acyltransferase (EC 2.3.1.15), encoded by plsX [LLO_RS07580] and plsY [LLO_RS14445].
- CoA + 2 H+ + 15-methyl-hexa-decanoyl-ACP ⇌ fa11coa + ACP in the cytosol. 15-methyl-hexa-decanoyl-ACP:[acyl-carrier-protein] transferase (EC 2.3.1.0), encoded by LLO_RS05020 and fabD [LLO_RS07590] and LLO_RS05015 and fabD [LLO_RS06760].
- Glycerol-3-phosphate + fa11coa → CoA + 1-isoheptadecanoyl-sn-glycerol 3-phosphate in the cytosol. isoheptadecanoyl-glycerol-3-phosphate O-acyltransferase (EC 2.3.1.15), encoded by plsX [LLO_RS07580] and plsY [LLO_RS14445].
- fa11coa + 1-isoheptadecanoyl-sn-glycerol 3-phosphate → CoA + H+ + 1,2-diisoheptadecanoyl-sn-glycerol 3-phosphate in the cytosol. isoheptadecanoyl-1-acylglycerol-3-phosphate O-acyltransferase (EC 2.3.1.51), encoded by LLO_RS02135.
- ATP + 1,2-Diisoheptadecanoyl-sn-glycerol ⇌ ADP + 1,2-diisoheptadecanoyl-sn-glycerol 3-phosphate in the cytosol. isoheptadecanoyl-Diacylglycerol kinase (EC 2.7.1.107), encoded by LLO_RS15385.
- CTP + 1,2-diisoheptadecanoyl-sn-glycerol 3-phosphate ⇌ PPi + H+ + CDP-1,2-diisoheptadecanoylglycerol in the cytosol. isoheptadecanoyl-phosphatidate cytidylyltransferase (EC 2.7.7.41), encoded by LLO_RS13645.
- L-Serine + CDP-1,2-diisoheptadecanoylglycerol → CMP + 2 H+ + Diisoheptadecanoylphosphatidylserine in the cytosol. isoheptadecanoyl-CDPdiacylglycerol-serine O-phosphatidyltransferase (EC 2.7.8.8), encoded by pssA [LLO_RS13755].
- 2 H+ + Diisoheptadecanoylphosphatidylserine ⇌ CO2 + Diisoheptadecanoylphosphatidylethanolamine in the cytosol. isoheptadecanoyl-phosphatidylserine decarboxylase (EC 4.1.1.65), encoded by asd [LLO_RS17200].
- Glycerol-3-phosphate + CDP-1,2-diisoheptadecanoylglycerol ⇌ CMP + Diisoheptadecanoylphosphatidylglycerophosphate in the cytosol. isoheptadecanoyl-CDPdiacylglycerol:sn-glycerol-3-phosphate 3-phosphatidyltransferase (EC 2.7.8.5), encoded by pgsA [LLO_RS03060].
- H2O + Diisoheptadecanoylphosphatidylglycerophosphate → Phosphate + H+ + Diisoheptadecanoylphosphatidylglycerol in the cytosol. isoheptadecanoyl-Phosphatidylglycerophosphate phosphohydrolase (EC 3.1.3.27), encoded by LLO_RS04265.
- 2 Diisoheptadecanoylphosphatidylglycerol → Glycerol + Isoheptadecanoylcardiolipin (B. subtilis) in the cytosol. isoheptadecanoyl-cardiolipin synthase, no gene assigned.
- Isovaleryl-CoA + ACP ⇌ CoA + H+ + isovaleryl-ACP in the cytosol. 3-methylbutanoyl-CoA:[acyl-carrier-protein] transferase (EC 2.3.1.0), encoded by fabD [LLO_RS06760] and fabD [LLO_RS07590] and LLO_RS05015 and LLO_RS05020.
- Malonyl-acyl-carrierprotein- + isovaleryl-ACP → CO2 + ACP + 5-methyl-3-oxo-hexanoyl-ACP in the cytosol. 3-methylbutanoyl-ACP:malonyl-[acyl-carrier-protein] C-acyltransferase (decarboxylating) (EC 2.3.1.0), encoded by LLO_RS02710 and LLO_RS07585 and LLO_RS13195 and LLO_RS16730 and LLO_RS02715 and fabF [LLO_RS07605].
- NADPH + H+ + 5-methyl-3-oxo-hexanoyl-ACP ⇌ NADP + 5-methyl-3-hydroxy-hexanoyl-ACP in the cytosol. 5-methyl-3-oxo-hexanoyl-ACP:NADP+ oxidoreductase (EC 1.1.1.0), encoded by fabG [LLO_RS07595] and LLO_RS08470 and LLO_RS08075 and LLO_RS15175.
- 5-methyl-3-hydroxy-hexanoyl-ACP → H2O + 5-methyl-trans-hex-2-enoyl-ACP in the cytosol. 5-methyl-3-hydroxy-hexanoyl-ACP hydro-lyase (EC 4.2.1.0), no gene assigned.
- NADPH + H+ + 5-methyl-trans-hex-2-enoyl-ACP → NADP + 5-methyl-hexanoyl-ACP in the cytosol. 5-methyl-trans-hex-2-enoyl-ACP:NADP+ oxidoreductase (A-specific) (EC 1.3.1.0), encoded by fabL [LLO_RS02695].
- Malonyl-acyl-carrierprotein- + 5-methyl-hexanoyl-ACP → CO2 + ACP + 7-methyl-3-oxo-octanoyl-ACP in the cytosol. 5-methyl-hexanoyl-ACP:malonyl-[acyl-carrier-protein] C-acyltransferase (decarboxylating) (EC 2.3.1.0), encoded by LLO_RS02710 and LLO_RS07585 and LLO_RS13195 and LLO_RS16730 and LLO_RS02715 and fabF [LLO_RS07605].
- NADPH + H+ + 7-methyl-3-oxo-octanoyl-ACP ⇌ NADP + 7-methyl-3-hydroxy-octanoyl-ACP in the cytosol. 7-methyl-3-oxo-octanoyl-ACP:NADP+ oxidoreductase (EC 1.1.1.0), encoded by fabG [LLO_RS07595] and LLO_RS08470 and LLO_RS08075 and LLO_RS15175.
- 7-methyl-3-hydroxy-octanoyl-ACP → H2O + 7-methyl-trans-oct-2-enoyl-ACP in the cytosol. 7-methyl-3-hydroxy-octanoyl-ACP hydro-lyase (EC 4.2.1.0), no gene assigned.
- NADH + H+ + 7-methyl-trans-oct-2-enoyl-ACP → NAD + 7-methyl-octanoyl-ACP in the cytosol. 7-methyl-trans-oct-2-enoyl-ACP:NAD+ oxidoreductase (A-specific) (EC 1.3.1.0), encoded by fabI [LLO_RS01625] and LLO_RS05360.
- Malonyl-acyl-carrierprotein- + 7-methyl-octanoyl-ACP → CO2 + ACP + 9-methyl-3-oxo-decanoyl-ACP in the cytosol. 7-methyl-octanoyl-ACP:malonyl-[acyl-carrier-protein] C-acyltransferase (decarboxylating) (EC 2.3.1.0), encoded by LLO_RS02710 and LLO_RS13195 and LLO_RS07585 and LLO_RS16730 and LLO_RS02715 and fabF [LLO_RS07605].
- NADPH + H+ + 9-methyl-3-oxo-decanoyl-ACP ⇌ NADP + 9-methyl-3-hydroxy-decanoyl-ACP in the cytosol. 9-methyl-3-oxo-decanoyl-ACP:NADP+ oxidoreductase (EC 1.1.1.0), encoded by fabG [LLO_RS07595] and LLO_RS08470 and LLO_RS08075 and LLO_RS15175.
- 9-methyl-3-hydroxy-decanoyl-ACP → H2O + 9-methyl-trans-dec-2-enoyl-ACP in the cytosol. 9-methyl-3-hydroxy-decanoyl-ACP hydro-lyase (EC 4.2.1.0), no gene assigned.
- NADH + H+ + 9-methyl-trans-dec-2-enoyl-ACP → NAD + 9-methyl-decanoyl-ACP in the cytosol. 9-methyl-trans-dec-2-enoyl-ACP:NAD+ oxidoreductase (A-specific) (EC 1.3.1.0), encoded by fabI [LLO_RS01625] and LLO_RS05360.
- Malonyl-acyl-carrierprotein- + 9-methyl-decanoyl-ACP → CO2 + ACP + 11-methyl-3-oxo-dodecanoyl-ACP in the cytosol. 9-methyl-decanoyl-ACP:malonyl-[acyl-carrier-protein] C-acyltransferase (decarboxylating) (EC 2.3.1.0), encoded by LLO_RS02710 and LLO_RS07585 and LLO_RS13195 and LLO_RS16730 and LLO_RS02715 and fabF [LLO_RS07605].
- NADPH + H+ + 11-methyl-3-oxo-dodecanoyl-ACP ⇌ NADP + 11-methyl-3-hydroxy-dodecanoyl-ACP in the cytosol. 11-methyl-3-oxo-dodecanoyl-ACP:NADP+ oxidoreductase (EC 1.1.1.0), encoded by fabG [LLO_RS07595] and LLO_RS08470 and LLO_RS08075 and LLO_RS15175.
- 11-methyl-3-hydroxy-dodecanoyl-ACP → H2O + 11-methyl-trans-dodec-2-enoyl-ACP in the cytosol. 11-methyl-3-hydroxy-dodecanoyl-ACP hydro-lyase (EC 4.2.1.0), no gene assigned.
- NADH + H+ + 11-methyl-trans-dodec-2-enoyl-ACP → NAD + 11-methyl-dodecanoyl-ACP in the cytosol. 11-methyl-trans-dodec-2-enoyl-ACP:NAD+ oxidoreductase (A-specific) (EC 1.3.1.0), encoded by fabI [LLO_RS01625] and LLO_RS05360.
- Malonyl-acyl-carrierprotein- + 11-methyl-dodecanoyl-ACP → CO2 + ACP + 13-methyl-3-oxo-tetra-decanoyl-ACP in the cytosol. 11-methyl-dodecanoyl-ACP:malonyl-[acyl-carrier-protein] C-acyltransferase (decarboxylating) (EC 2.3.1.0), encoded by LLO_RS02710 and LLO_RS07585 and LLO_RS13195 and LLO_RS16730 and LLO_RS02715 and fabF [LLO_RS07605].
- NADPH + H+ + 13-methyl-3-oxo-tetra-decanoyl-ACP ⇌ NADP + 13-methyl-3-hydroxy-tetra-decanoyl-ACP in the cytosol. 13-methyl-3-oxo-tetra-decanoyl-ACP:NADP+ oxidoreductase (EC 1.1.1.0), encoded by fabG [LLO_RS07595] and LLO_RS08470 and LLO_RS08075 and LLO_RS15175.
- 13-methyl-3-hydroxy-tetra-decanoyl-ACP → H2O + 13-methyl-trans-tetra-dec-2-enoyl-ACP in the cytosol. 13-methyl-3-hydroxy-tetra-decanoyl-ACP hydro-lyase (EC 4.2.1.0), no gene assigned.
- NADH + H+ + 13-methyl-trans-tetra-dec-2-enoyl-ACP → NAD + 13-methyl-tetra-decanoyl-ACP in the cytosol. 13-methyl-trans-tetra-dec-2-enoyl-ACP:NAD+ oxidoreductase (A-specific) (EC 1.3.1.0), encoded by fabI [LLO_RS01625] and LLO_RS05360.
- Malonyl-acyl-carrierprotein- + 13-methyl-tetra-decanoyl-ACP → CO2 + ACP + 15-methyl-3-oxo-hexa-decanoyl-ACP in the cytosol. 13-methyl-tetra-decanoyl-ACP:malonyl-[acyl-carrier-protein] C-acyltransferase (decarboxylating) (EC 2.3.1.0), encoded by LLO_RS02710 and LLO_RS07585 and LLO_RS13195 and LLO_RS16730 and LLO_RS02715 and fabF [LLO_RS07605].
- NADPH + H+ + 15-methyl-3-oxo-hexa-decanoyl-ACP ⇌ NADP + 15-methyl-3-hydroxy-hexa-decanoyl-ACP in the cytosol. 15-methyl-3-oxo-hexa-decanoyl-ACP:NADP+ oxidoreductase (EC 1.1.1.0), encoded by fabG [LLO_RS07595] and LLO_RS08470 and LLO_RS08075 and LLO_RS15175.
- 15-methyl-3-hydroxy-hexa-decanoyl-ACP → H2O + 15-methyl-trans-hexa-dec-2-enoyl-ACP in the cytosol. 15-methyl-3-hydroxy-hexa-decanoyl-ACP hydro-lyase (EC 4.2.1.0), no gene assigned.
- NADPH + H+ + 15-methyl-trans-hexa-dec-2-enoyl-ACP → NADP + 15-methyl-hexa-decanoyl-ACP in the cytosol. 15-methyl-trans-hexa-dec-2-enoyl-ACP:NADP+ oxidoreductase (A-specific) (EC 1.3.1.0), encoded by fabL [LLO_RS02695].
- NADH + H+ + 15-methyl-trans-hexa-dec-2-enoyl-ACP → NAD + 15-methyl-hexa-decanoyl-ACP in the cytosol. 15-methyl-trans-hexa-dec-2-enoyl-ACP:NAD+ oxidoreductase (A-specific) (EC 1.3.1.0), encoded by fabI [LLO_RS01625] and LLO_RS05360.
- NADPH + H+ + 13-methyl-trans-tetra-dec-2-enoyl-ACP → NADP + 13-methyl-tetra-decanoyl-ACP in the cytosol. 13-methyl-trans-tetra-dec-2-enoyl-ACP:NADP+ oxidoreductase (A-specific) (EC 1.3.1.0), encoded by fabL [LLO_RS02695].
- NADPH + H+ + 11-methyl-trans-dodec-2-enoyl-ACP → NADP + 11-methyl-dodecanoyl-ACP in the cytosol. 11-methyl-trans-dodec-2-enoyl-ACP:NADP+ oxidoreductase (A-specific) (EC 1.3.1.0), encoded by fabL [LLO_RS02695].
- NADPH + H+ + 9-methyl-trans-dec-2-enoyl-ACP → NADP + 9-methyl-decanoyl-ACP in the cytosol. 9-methyl-trans-dec-2-enoyl-ACP:NADP+ oxidoreductase (A-specific) (EC 1.3.1.0), encoded by fabL [LLO_RS02695].
- NADPH + H+ + 7-methyl-trans-oct-2-enoyl-ACP → NADP + 7-methyl-octanoyl-ACP in the cytosol. 7-methyl-trans-oct-2-enoyl-ACP:NADP+ oxidoreductase (A-specific) (EC 1.3.1.0), encoded by fabL [LLO_RS02695].
- NADH + H+ + 5-methyl-trans-hex-2-enoyl-ACP → NAD + 5-methyl-hexanoyl-ACP in the cytosol. 5-methyl-trans-hex-2-enoyl-ACP:NAD+ oxidoreductase (A-specific) (EC 1.3.1.0), encoded by fabI [LLO_RS01625] and LLO_RS05360.
- NADPH + H+ + 4-methyl-3-oxo-pentanoyl-ACP ⇌ NADP + 4-methyl-3-hydroxy-pentanoyl-ACP in the cytosol. 4-methyl-3-oxo-pentanoyl-ACP:NADP+ oxidoreductase (EC 1.1.1.0), encoded by fabG [LLO_RS07595] and LLO_RS08470 and LLO_RS08075 and LLO_RS15175.
- NADPH + H+ + 4-methyl-3-oxo-hexanoyl-ACP ⇌ NADP + 4-methyl-3-hydroxy-hexanoyl-ACP in the cytosol. 4-methyl-3-oxo-hexanoyl-ACP:NADP+ oxidoreductase (EC 1.1.1.0), encoded by fabG [LLO_RS07595] and LLO_RS08470 and LLO_RS08075 and LLO_RS15175.
- 4-methyl-3-hydroxy-hexanoyl-ACP → H2O + 4-methyl-trans-hex-2-enoyl-ACP in the cytosol. 4-methyl-3-hydroxy-hexanoyl-ACP hydro-lyase (EC 4.2.1.0), no gene assigned.
- NADPH + H+ + 4-methyl-trans-hex-2-enoyl-ACP → NADP + 4-methyl-hexanoyl-ACP in the cytosol. 4-methyl-trans-hex-2-enoyl-ACP:NADP+ oxidoreductase (A-specific) (EC 1.3.1.0), encoded by fabL [LLO_RS02695].
- Malonyl-acyl-carrierprotein- + 4-methyl-hexanoyl-ACP → CO2 + ACP + 6-methyl-3-oxo-octanoyl-ACP in the cytosol. 4-methyl-hexanoyl-ACP:malonyl-[acyl-carrier-protein] C-acyltransferase (decarboxylating) (EC 2.3.1.0), encoded by LLO_RS02710 and LLO_RS07585 and LLO_RS13195 and LLO_RS16730 and LLO_RS02715 and fabF [LLO_RS07605].
- NADPH + H+ + 6-methyl-3-oxo-octanoyl-ACP ⇌ NADP + 6-methyl-3-hydroxy-octanoyl-ACP in the cytosol. 6-methyl-3-oxo-octanoyl-ACP:NADP+ oxidoreductase (EC 1.1.1.0), encoded by fabG [LLO_RS07595] and LLO_RS08470 and LLO_RS08075 and LLO_RS15175.
- 6-methyl-3-hydroxy-octanoyl-ACP → H2O + 6-methyl-trans-oct-2-enoyl-ACP in the cytosol. 6-methyl-3-hydroxy-octanoyl-ACP hydro-lyase (EC 4.2.1.0), no gene assigned.
- NADH + H+ + 6-methyl-trans-oct-2-enoyl-ACP → NAD + 6-methyl-octanoyl-ACP in the cytosol. 6-methyl-trans-oct-2-enoyl-ACP:NAD+ oxidoreductase (A-specific) (EC 1.3.1.0), encoded by fabI [LLO_RS01625] and LLO_RS05360.
- Malonyl-acyl-carrierprotein- + 6-methyl-octanoyl-ACP → CO2 + ACP + 8-methyl-3-oxo-decanoyl-ACP in the cytosol. 6-methyl-octanoyl-ACP:malonyl-[acyl-carrier-protein] C-acyltransferase (decarboxylating) (EC 2.3.1.0), encoded by LLO_RS02710 and LLO_RS13195 and LLO_RS07585 and LLO_RS16730 and LLO_RS02715 and fabF [LLO_RS07605].
- NADPH + H+ + 8-methyl-3-oxo-decanoyl-ACP ⇌ NADP + 8-methyl-3-hydroxy-decanoyl-ACP in the cytosol. 8-methyl-3-oxo-decanoyl-ACP:NADP+ oxidoreductase (EC 1.1.1.0), encoded by fabG [LLO_RS07595] and LLO_RS08470 and LLO_RS08075 and LLO_RS15175.
- 8-methyl-3-hydroxy-decanoyl-ACP → H2O + 8-methyl-trans-dec-2-enoyl-ACP in the cytosol. 8-methyl-3-hydroxy-decanoyl-ACP hydro-lyase (EC 4.2.1.0), no gene assigned.
- NADH + H+ + 8-methyl-trans-dec-2-enoyl-ACP → NAD + 8-methyl-decanoyl-ACP in the cytosol. 8-methyl-trans-dec-2-enoyl-ACP:NAD+ oxidoreductase (A-specific) (EC 1.3.1.0), encoded by fabI [LLO_RS01625] and LLO_RS05360.
- Malonyl-acyl-carrierprotein- + 8-methyl-decanoyl-ACP → CO2 + ACP + 10-methyl-3-oxo-dodecanoyl-ACP in the cytosol. 8-methyl-decanoyl-ACP:malonyl-[acyl-carrier-protein] C-acyltransferase (decarboxylating) (EC 2.3.1.0), encoded by LLO_RS02710 and LLO_RS13195 and LLO_RS07585 and LLO_RS16730 and LLO_RS02715 and fabF [LLO_RS07605].